EMBL GEMs Alistipes finegoldii DSM 17242: Vitamins and Cofactor Biosynthesis
Organism: Alistipes finegoldii DSM 17242
6 reactions and 5 genes.
The model file names no subsystems; reactions are grouped by the subsystem or pathway that their identifiers have in BiGG, VMH, KEGG or MetaCyc, so a group may be only a fragment of its pathway.

- Chorismate + H+ + IMP + Phosphoenolpyruvate => CO2 + 2 Phosphate + Pyruvate + Futalosine in the cytosol. Futalosine synthase, encoded by WP_042493398.1.
- H2O + Futalosine => Hypoxanthine + De-hypoxanthine futalosine in the cytosol. Futalosine hydrolase (EC 3.2.2.26), no gene assigned.
- 2 S-Adenosyl-L-methionine + 2 Flavodoxin reduced + De-hypoxanthine futalosine => 2 5'-Deoxyadenosine + 2 Flavodoxin semi oxidized + 2 L-Methionine + Cyclic de-hypoxanthine futalosine in the cytosol. Dehypoxanthinylfutalosine cyclase, encoded by WP_014774588.1 or WP_014775254.1.
- Cyclic de-hypoxanthine futalosine => 1,4-Dihydroxy-2-naphthoate + D-Glyceraldehyde in the cytosol. 1,4-dihydroxy-6-naphthoate synthase, encoded by WP_014775200.1.
- FADH2 + H+ + 5,10-Methylenetetrahydrofolate => 5-Methyltetrahydrofolate + FAD in the cytosol. 5,10-methylenetetrahydrofolate reductase (FADH2) (EC 1.7.99.5), no gene assigned.
- D-4'-Phosphopantothenate + CTP + L-Cysteine => N-((R)-4-Phosphopantothenoyl)-L-cysteine + CDP + H+ + Phosphate in the cytosol. Phosphopantothenate-cysteine ligase (EC 6.3.2.5), encoded by coaBC [WP_014774960_1].

Genes: WP_014775200.1, WP_014774588.1, WP_014775254.1, WP_042493398.1, coaBC